One carbon pool by folate in an organism or community that the file does not name
Subsystem of mbry_add_from_modelseeddrf_1 (xinlia/BuildGEM), a genome-scale metabolic model of an organism or community that the file does not name. It holds 15 reactions and 10 genes.
The model file names no subsystems; reactions are grouped by the subsystem or pathway that their identifiers have in BiGG, VMH, KEGG or MetaCyc, so a group may be only a fragment of its pathway.

1. 5-methyltetrahydrofolate:NADP+ oxidoreductase, EC 1.5.1.20
   NADP + 5-Methyltetrahydrofolate <=> NADPH + H+ + 5-10-Methylenetetrahydrofolate  (cytosol)
   Genes: B1812_RS03975

2. 5,10-methylenetetrahydrofolate:NADP+ oxidoreductase, EC 1.5.1.5
   NADP + 5-10-Methylenetetrahydrofolate <=> NADPH + 5-10-Methenyltetrahydrofolate  (cytosol)
   Genes: B1812_RS11325

3. 5,10-Methenyltetrahydrofolate 5-hydrolase(decyclizing), EC 3.5.4.9
   H2O + 5-10-Methenyltetrahydrofolate <=> H+ + 10-Formyltetrahydrofolate  (cytosol)
   Genes: B1812_RS11325 and B1812_RS17420

4. 10-Formyltetrahydrofolate:L-methionyl-tRNA N-formyltransferase, EC 2.1.2.9
   L-Methionyl-tRNA + 10-Formyltetrahydrofolate => N-Formylmethionyl-tRNA + H+ + Tetrahydrofolate  (cytosol)

5. Formate:tetrahydrofolate ligase (ADP-forming), EC 6.3.4.3
   ATP + Formate + Tetrahydrofolate => ADP + Phosphate + 10-Formyltetrahydrofolate  (cytosol)
   Genes: B1812_RS17400

6. rxn03005, EC 2.1.2.2
   2 H+ + Tetrahydrofolate + N-Formyl-GAR <=> H2O + 5-10-Methenyltetrahydrofolate + GAR  (cytosol)
   Genes: B1812_RS19250

7. S-Aminomethyldihydrolipoylprotein:(6S)-tetrahydrofolate aminomethyltransferase (ammonia-forming), EC 2.1.2.10
   H2O + 5-10-Methenyltetrahydrofolate <=> H+ + 5-Formyltetrahydrofolate  (cytosol)
   Genes: B1812_RS20455 and B1812_RS07220

8. 5-Formyltetrahydrofolate cyclo-ligase (ADP-forming), EC 6.3.3.2
   ATP + 5-Formyltetrahydrofolate => ADP + Phosphate + 5-10-Methenyltetrahydrofolate  (cytosol)
   Genes: B1812_RS09915

9. 5,6,7,8-Tetrahydrofolate:NADP+ oxidoreductase, EC 1.5.1.3
   NADP + Tetrahydrofolate <=> NADPH + H+ + Dihydrofolate  (cytosol)
   Genes: B1812_RS18795 or B1812_RS10310

10. Dihydrofolate:NADP+ oxidoreductase, EC 1.5.1.3
   NADP + Dihydrofolate <=> NADPH + H+ + Folate  (cytosol)
   Genes: B1812_RS18795 or B1812_RS10310

11. Dihydrofolate:NAD+ oxidoreductase, EC 1.5.1.3
   NAD + Dihydrofolate <=> NADH + H+ + Folate  (cytosol)

12. 5,6,7,8-tetrahydrofolate:NADP+ oxidoreductase, EC 1.5.1.3
   2 NADPH + 2 H+ + Folate => 2 NADP + Tetrahydrofolate  (cytosol)

13. 5,6,7,8-Tetrahydrofolate:NAD+ oxidoreductase, EC 1.5.1.3
   NAD + Tetrahydrofolate <=> NADH + H+ + Dihydrofolate  (cytosol)

14. 5,6,7,8-Tetrahydrofolate:NAD+ oxidoreductase, EC 1.5.1.3
   2 NAD + Tetrahydrofolate => 2 NADH + 2 H+ + Folate  (cytosol)

15. 5-methyltetrahydrofolate:NAD+ oxidoreductase, EC 1.5.1.20
   NAD + 5-Methyltetrahydrofolate => NADH + H+ + 5-10-Methylenetetrahydrofolate  (cytosol)

Genes: B1812_RS03975, B1812_RS11325, B1812_RS17420, B1812_RS09915, B1812_RS17400, B1812_RS19250, B1812_RS20455, B1812_RS07220, B1812_RS18795, B1812_RS10310